MetaCyc:pyrimidine deoxyribonucleotides de novo biosynthesis II in an organism or community that the file does not name
Subsystem of Model Exported from COBRA Toolbox (emilpaulitz/PCM), a genome-scale metabolic model of an organism or community that the file does not name. It holds 5 reactions and 3 genes.

1. ATP:dTDP phosphotransferase (R02093), EC 2.7.4.6
   Adenosine 5-triphosphate + H+, proton + dTDP <=> Adenosine 5-diphosphate + dTTP  (chloroplast)
   Genes: At4g11010 or At4g23900 or At5g63310
   Rhea 27682, 27683; KEGG R02093; MetaNetX MNXR101937

2. ATP:dTMP phosphotransferase (R02094), EC 2.7.4.12, 2.7.4.9
   Adenosine 5-triphosphate + H+, proton + dTMP => Adenosine 5-diphosphate + dTDP  (chloroplast)
   Rhea 13517, 13518; KEGG R02094; MetaNetX MNXR97804
   Note: Imported from aragem model, gpr from Uniprot

3. dUTP nucleotidohydrolase (R02100), EC 3.6.1.23
   H2O, water + H+, proton + dUTP => Diphosphate, Pyrophosphate + dUMP  (chloroplast)
   Rhea 10248, 10249; KEGG R02100; MetaNetX MNXR97822
   Note: Evidence and GPR from Uniprot or BRENDA

4. UTP:formate 2'-oxidoreductase (R11635), EC 1.1.98.6
   Formate + Uridine triphosphate + H+, proton => H2O, water + CO2, carbon dioxide + dUTP  (chloroplast)
   Rhea 51628, 51629; KEGG R11635; MetaNetX MNXR123408
   Note: Evidence and GPR from Uniprot or BRENDA

5. dCTP aminohydrolase (R02325), EC 3.5.4.13
   H2O, water + dCTP => Ammonia + 3 H+, proton + dUTP  (chloroplast)
   Rhea 22680, 22681; KEGG R02325; MetaNetX MNXR155694
   Note: Evidence and GPR from Uniprot or BRENDA